# Cardiolipin Biosynthesis CL(20:3(11Z,14Z,17Z)/18:2(9Z,12Z)/22:5(4Z,7Z,10Z,13Z,16Z)/22:5(4Z,7Z,10Z,13Z,16Z)) (SMP0242816)

Organism: Homo sapiens
Category: Metabolite Pathway / Metabolic

## Description
Cardiolipin (CL) is an important component of the inner mitochondrial membrane where it constitutes about 20% of the total lipid composition. It is essential for the optimal function of numerous enzymes that are involved in mitochondrial energy metabolism (Wikipedia). Cardiolipin biosynthesis occurs mainly in the mitochondria, but there also exists an alternative synthesis route for CDP-diacylglycerol that takes place in the endoplasmic reticulum. This second route may supplement this pathway. All membrane-localized enzymes are coloured dark green in the image. First, dihydroxyacetone phosphate (or glycerone phosphate) from glycolysis is used by the cytosolic enzyme glycerol-3-phosphate dehydrogenase [NAD(+)] to synthesize sn-glycerol 3-phosphate. Second, the mitochondrial outer membrane enzyme glycerol-3-phosphate acyltransferase esterifies an acyl-group to the sn-1 position of sn-glycerol 3-phosphate to form 1-acyl-sn-glycerol 3-phosphate (lysophosphatidic acid or LPA). Third, the enzyme 1-acyl-sn-glycerol-3-phosphate acyltransferase converts LPA into phosphatidic acid (PA or 1,2-diacyl-sn-glycerol 3-phosphate) by esterifying an acyl-group to the sn-2 position of the glycerol backbone. PA is then transferred to the inner mitochondrial membrane to continue cardiolipin synthesis. Fourth, magnesium-dependent phosphatidate cytidylyltransferase catalyzes the conversion of PA into CDP-diacylglycerol. Fifth, CDP-diacylglycerol--glycerol-3-phosphate 3-phosphatidyltransferase synthesizes phosphatidylglycerophosphate (PGP). Sixth, phosphatidylglycerophosphatase and protein-tyrosine phosphatase dephosphorylates PGP to form phosphatidylglycerol (PG). Last, cardiolipin synthase catalyzes the synthesis of cardiolipin by transferring a phosphatidyl group from a second CDP-diacylglycerol to PG. It requires a divalent metal cation cofactor.

## Reactions among these elements
1. Dihydroxyacetone phosphate + NADH => Glycerol 3-phosphate + NAD; enzyme: Glycerol-3-phosphate dehydrogenase [NAD(+)], cytoplasmic (GPD1)

## Proteins
Glycerol-3-phosphate dehydrogenase [NAD(+)], cytoplasmic (GPD1, P21695); 1-Acyl-sn-glycerol-3-phosphate acyltransferase epsilon (AGPAT5, Q9NUQ2); Phosphatidate cytidylyltransferase 2 (CDS2, O95674); CDP-diacylglycerol--glycerol-3-phosphate 3-phosphatidyltransferase, mitochondrial (PGS1, Q32NB8); Phosphatidylglycerophosphatase and protein-tyrosine phosphatase 1 (PTPMT1, Q8WUK0); Cardiolipin synthase (CRLS1, Q9UJA2); Glycerol-3-phosphate acyltransferase

## Genes in the diagram
GPAM

## Metabolites
CDP-DG(22:5(4Z,7Z,10Z,13Z,16Z)/22:5(4Z,7Z,10Z,13Z,16Z)); Coenzyme A; Cytidine monophosphate; Cytidine triphosphate; Dihydroxyacetone phosphate; Eicosatrienoyl-CoA; Glycerol 3-phosphate; Hydrogen Ion; Linoleoyl-CoA; NAD; NADH; PG(16:0/16:0); Phosphate; Pyrophosphate; Water

## References
PMID 16678169, PMID 21173190, PMID 22409430, PMID 18238778, PMID 24549054, PMID 7772607, PMID 14702039, PMID 17974005